Starch and sucrose metabolism - Flavobacterium sp. SLB02
KEGG pathway flz00500
Organism: Flavobacterium sp. SLB02 (Prokaryotes > Bacteria > Bacteroidota > Flavobacterium)
The steps and any description are KEGG's general ones. This genome's genes are matched to them by orthology.
Only part of this genome's gene assignments is listed here.
Class: Metabolism > Carbohydrate metabolism

Glycogen biosynthesis, glucose-1P => glycogen/starch (module M00854, complete in this genome):
(1) D-Glucose 1-phosphate => UDP-glucose. Reaction R00289.
(2) UDP-glucose => Amylose. Reaction R00292.
(3) From the substrate of step 1: D-Glucose 1-phosphate => ADP-glucose. ATP + D-Glucose 1-phosphate <=> Diphosphate + ADP-glucose (R00948, EC 2.7.7.27). Catalysed by glucose-1-phosphate adenylyltransferase: GIY83_07355.
(4) ADP-glucose => Amylose. ADP-glucose + Amylose <=> ADP + Amylose (R02421, EC 2.4.1.21). Catalysed by starch synthase: GIY83_20750.
(5) Amylose <=> Starch (R02110, EC 2.4.1.18). Catalysed by 1,4-alpha-glucan branching enzyme: glgB (GIY83_07360).

Further reactions:
- D-Glucose => D-Glucose 6-phosphate. ATP + D-Glucose <=> ADP + D-Glucose 6-phosphate (R00299, EC 2.7.1.2). Catalysed by glucokinase: GIY83_09095.
- Cellobiose => D-Glucose. Cellobiose + H2O <=> 2 D-Glucose (R00306, EC 3.2.1.21). Catalysed by beta-glucosidase: GIY83_06280, GIY83_21005.
- Cellulose => Cellodextrin. Cellulose + H2O <=> Cellulose + Cellodextrin (R11307, EC 3.2.1.4). Catalysed by endoglucanase: GIY83_21020.
- Cellodextrin => Cellobiose + D-Glucose. Cellodextrin + (n-2) H2O <=> (n-2) D-Glucose + Cellobiose (R02887, EC 3.2.1.21). Catalysed by beta-glucosidase: GIY83_06280, GIY83_21005.
- Cellodextrin <=> Cellobiose (R11308, EC 3.2.1.4). Catalysed by endoglucanase: GIY83_21020.
- Starch <=> Dextrin + Maltose (R02112, EC 3.2.1.1). Catalysed by alpha-amylase: GIY83_17925.
- Maltose => D-Glucose. Maltose + H2O <=> 2 D-Glucose (R00028, EC 3.2.1.20). Catalysed by alpha-glucosidase: GIY83_04215.
- Maltose => D-Glucose + beta-D-Glucose 1-phosphate. Maltose + Orthophosphate <=> D-Glucose + beta-D-Glucose 1-phosphate (R01555, EC 2.4.1.8). Catalysed by maltose phosphorylase: GIY83_17910.
- Maltodextrin => Maltose. Maltodextrin + H2O <=> Maltose (R11262, EC 3.2.1.1). Catalysed by alpha-amylase: GIY83_17925.
- Sucrose => D-Glucose + D-Fructose. Sucrose + H2O <=> D-Fructose + D-Glucose (R00801, EC 3.2.1.20). Catalysed by alpha-glucosidase: GIY83_04215.
- beta-D-Glucoside => D-Glucose. beta-D-Glucoside + H2O <=> D-Glucose + ROH (R03527, EC 3.2.1.21). Catalysed by beta-glucosidase: GIY83_06280, GIY83_21005.

Modules complete in this genome:
- Glycogen biosynthesis, glucose-1P => glycogen/starch (M00854)
